AGORA 1.03 Acinetobacter junii SH205: Reactions with no subsystem
Organism: Acinetobacter junii SH205
18 reactions and 36 genes.

- ADP [cytosol] + 4 proton [extracellular space] + hydrogenphosphate [cytosol] -> ATP [cytosol] + Water [cytosol] + 3 proton [cytosol]. ATP synthase (four protons for one ATP), encoded by 575587.3.peg.2996 and 575587.3.peg.2997 and 575587.3.peg.2998 and 575587.3.peg.2999 and 575587.3.peg.3000 and 575587.3.peg.3001 and 575587.3.peg.3002 and 575587.3.peg.3003 and 575587.3.peg.3004.
- 2 proton [cytosol] + 0.5 O2 [cytosol] + Ubiquinol-8 [cytosol] -> Water [cytosol] + 2 proton [extracellular space] + Ubiquinone-8 [cytosol]. cytochrome oxidase bd (ubiquinol-8: 2 protons), encoded by 575587.3.peg.128 or (575587.3.peg.444 and 575587.3.peg.445 and 575587.3.peg.446 and 575587.3.peg.447) or (575587.3.peg.778 and 575587.3.peg.779).
- Reduced FMN + Isethionic acid + O2 -> FMN + glycolaldehyde + Water + proton + Sulfite in the cytosol. FMNH2-dependent monooxygenase (EC 1.14.14.5), encoded by 575587.3.peg.2837.
- Reduced FMN + methanesulfonate + O2 -> formaldehyde + FMN + Water + proton + Sulfite in the cytosol. FMNH2-dependent monooxygenase (methanesulfonate) (EC 1.14.14.34, 1.14.14.5, 1.14.14.), encoded by 575587.3.peg.2837.
- ethanesulfonate + Reduced FMN + O2 -> acetaldehyde + FMN + Water + proton + Sulfite in the cytosol. FMNH2-dependent monooxygenase (ethanesulfonate), encoded by 575587.3.peg.2837.
- butanesulfonate + Reduced FMN + O2 -> Butanal + FMN + Water + proton + Sulfite in the cytosol. FMNH2-dependent monooxygenase (butanesulfonate) (EC 1.14.14.5), encoded by 575587.3.peg.2837.
- Reduced FMN + hexanesulfonate + O2 -> FMN + Water + proton + hexanal + Sulfite in the cytosol. FMN-dependent monooxygenase (hexanesulfonate), encoded by 575587.3.peg.2837.
- Reduced FMN + O2 + sulfoacetate -> FMN + glyoxylate + Water + proton + Sulfite in the cytosol. FMNH2-dependent monooxygenase (sulfoacetate), encoded by 575587.3.peg.2837.
- Reduced ferredoxin + Nicotinamide adenine dinucleotide phosphate <-> Oxidized ferredoxin + proton + Nicotinamide adenine dinucleotide phosphate - reduced in the cytosol. ferredoxin oxidoreductase, encoded by 575587.3.peg.1701 or 575587.3.peg.680.
- Hydrogen [cytosol] + 2 proton [cytosol] + Ubiquinone-8 [cytosol] -> 2 proton [extracellular space] + Ubiquinol-8 [cytosol]. hydrogenase (ubiquinone-8: 2 protons), encoded by 575587.3.peg.779.
- proton + Nicotinamide adenine dinucleotide - reduced + Ubiquinone-8 -> Nicotinamide adenine dinucleotide + Ubiquinol-8 in the cytosol. NADH dehydrogenase (ubiquinone-8 ), encoded by 575587.3.peg.271.
- 4.5 proton [cytosol] + Nicotinamide adenine dinucleotide - reduced [cytosol] + Ubiquinone-8 [cytosol] -> 3.5 proton [extracellular space] + Nicotinamide adenine dinucleotide [cytosol] + Ubiquinol-8 [cytosol]. NADH dehydrogenase (ubiquinone-8 & 3.5 protons) (EC 1.6.5.3), encoded by 575587.3.peg.1706 and 575587.3.peg.1707 and 575587.3.peg.1708 and 575587.3.peg.1709 and 575587.3.peg.1710 and 575587.3.peg.1711 and 575587.3.peg.1712 and 575587.3.peg.1713 and 575587.3.peg.1714 and 575587.3.peg.1715 and 575587.3.peg.1716 and 575587.3.peg.1717 and 575587.3.peg.1718.
- 2-Demethylmenaquinone 8 + proton + Nicotinamide adenine dinucleotide - reduced -> 2-Demethylmenaquinol 8 + Nicotinamide adenine dinucleotide in the cytosol. NADH dehydrogenase (demethylmenaquinone-8 & 0 protons), encoded by 575587.3.peg.271.
- 5 proton + 3 Nicotinamide adenine dinucleotide - reduced + Nitrite -> 2 Water + 3 Nicotinamide adenine dinucleotide + Ammonium in the cytosol. nitrite Reductase (NADH) (EC 1.7.1.15, 1.7.1.4), encoded by 575587.3.peg.975 and 575587.3.peg.976 and 575587.3.peg.977.
- 5 proton + 3 Nicotinamide adenine dinucleotide phosphate - reduced + Nitrite -> 2 Water + 3 Nicotinamide adenine dinucleotide phosphate + Ammonium in the cytosol. Nitrite reductase (NADP) (EC 1.7.1.4), encoded by 575587.3.peg.976 and 575587.3.peg.977.
- 0.0078094 acyl carrier protein + 0.092476 Peptidoglycan polymer (n subunits) + 0.50006 L-alanine + 0.0078094 S-Adenosyl-L-methionine + 0.28827 L-argininium(1+) + 0.23468 L-asparagine + 0.23468 L-aspartate(1-) + 40.1701 ATP + 0.0078094 calcium(2+) + 0.0078094 Chloride + 0.0078094 Coenzyme A + 0.0078094 Co2+ + 0.12988 CTP + 0.0078094 Cu2+ + 0.08898 L-cysteine + 0.011747 dATP + 0.011747 dCTP + 0.011747 dGTP + DNA replication + 0.011747 dTTP + 0.0078094 Flavin adenine dinucleotide oxidized + 0.0078094 Fe2+ + 0.0078094 Fe3+ + 0.25601 L-glutamine + 0.25601 L-glutamate(1-) + 0.5958 Glycine + 0.2091 GTP + 34.7965 Water + 0.092623 L-histidine + 0.28255 L-isoleucine + 0.0078094 potassium + 0.43866 L-leucine + 0.33355 L-lysinium(1+) + 0.14934 L-methionine + 0.0078094 magnesium + 0.0078094 Mn2+ + 0.0078094 Nicotinamide adenine dinucleotide + 0.0078094 Nicotinamide adenine dinucleotide phosphate + 0.18056 L-phenylalanine + 0.21543 L-proline + Protein biosynthesis + 0.0078094 Pyridoxal 5-phosphate + 0.0078094 Riboflavin + RNA transcription + 0.2097 L-serine + 0.0078094 sulfate + 0.24665 L-threonine + 0.055157 L-tryptophan + 0.13425 L-tyrosine + 0.092476 Undecaprenyl diphosphate + 0.14027 UTP + 0.4116 L-valine + 0.0078094 Zinc -> 0.092476 Peptidoglycan polymer (n-1 subunits) + 40 ADP + 0.0078094 apoprotein + Produced biomass + 40 proton + 39.9922 hydrogenphosphate + 0.6024 Diphosphate in the cytosol. biomass525, no gene assigned.
- 2 proton [cytosol] + Menaquinol 8 [cytosol] + 0.5 O2 [cytosol] -> Water [cytosol] + 2 proton [extracellular space] + Menaquinone 8 [cytosol]. cytochrome oxidase bd (menaquinol-8: 2 protons), encoded by 575587.3.peg.128 or (575587.3.peg.444 and 575587.3.peg.445 and 575587.3.peg.446 and 575587.3.peg.447) or (575587.3.peg.778 and 575587.3.peg.779).
- proton + Menaquinone 8 + Nicotinamide adenine dinucleotide - reduced -> Menaquinol 8 + Nicotinamide adenine dinucleotide in the cytosol. NADH dehydrogenase (menaquinone-8 & 0 protons), encoded by 575587.3.peg.271.